One subsystem of 1316410.3 (emmamglass/PATHGENN), a genome-scale metabolic model of Streptococcus sp. HSISS1: 7 reactions and 6 genes.
The model file names no subsystems; reactions are grouped by the subsystem or pathway that their identifiers have in BiGG, VMH, KEGG or MetaCyc, so a group may be only a fragment of its pathway.
Identifiers like ccv:CCV52592_0433 are KEGG genes, often of other species, which seem to stand in for this genome's matching genes.

1. Fumarate Hydratase, EC 4.2.1.2
   L-Malate <=> Fumarate + H2O  (cytosol)
   Genes: ccv:CCV52592_0433

2. Complex_II, EC 1.3.5.1
   Q + Succinate <=> QH2 + Fumarate  (cytosol)
   Genes: lpd:AYR62_15150

3. Citrate Synthase, EC 2.3.3.1, 2.3.3.16, 2.3.3.3
   H2O + Acetyl-CoA + Oxaloacetate => Citrate + CoA + H+  (cytosol)
   Genes: strs:SSAL8618_04280

4. Aconitate Hydratase, EC 4.2.1.3, 4.2.1.4
   Citrate <=> H2O + cis-Aconitate  (cytosol)
   Genes: seqi:A6J79_06875

5. Aconitate Hydratase, Cytoplasmic, Putative / Citrate Hydro-Lyase/Aconitase, Putative, EC 4.2.1.3
   cis-Aconitate + H2O <=> Isocitrate  (cytosol)
   Genes: seqi:A6J79_06875

6. Isocitrate:Nadp+ Oxidoreductase, EC 1.1.1.42
   Isocitrate + NADP <=> NADPH + H+ + Oxalosuccinate  (cytosol)
   Genes: ssr:SALIVB_1286 or stj:SALIVA_0802

7. IDH (ambiguous), EC 1.1.1.42, 4.1.1.-
   Oxalosuccinate + H+ => CO2 + 2-Oxoglutarate  (cytosol)
   Genes: ssr:SALIVB_1286 or stj:SALIVA_0802

Subsystem: Citrate cycle (TCA cycle)